One subsystem of Path2Models BMID000000141407, a genome-scale metabolic model of Nitrosomonas europaea (strain ATCC 19718 / NBRC 14298): 2 reactions and 2 genes.
The model assigns no subsystems; reactions are grouped by the KEGG pathway of their KEGG reaction, so a group may be only a fragment of its pathway. Arrows are two-way because the pipeline did not curate directions.

- H(+) + NADH(2-) + trans-3-Chloroallyl aldehyde <-> 3-chloroprop-2-en-1-ol + NAD(+) in the intracellular. trans-3-Chloro-2-propene-1-ol:NAD+ oxidoreductase (EC 1.1.1.1), encoded by NE0620 or NE0907.
- H(+) + NADH(2-) + cis-3-Chloroallyl aldehyde <-> cis-3-chloroprop-2-en-1-ol + NAD(+) in the intracellular. cis-3-chloro-2-propene-1-ol:NAD+ oxidoreductase (EC 1.1.1.1), encoded by NE0620 or NE0907.

Subsystem: Chloroalkane and chloroalkene degradation